Pathway: Purine metabolism - Campylobacter lari RM16712
KEGG pathway clm00230
Organism: Campylobacter lari RM16712 (Prokaryotes > Bacteria > Campylobacterota > Campylobacter)
Derived from the reference map by orthology, which does not show that the pathway is active here.
Class: Metabolism > Nucleotide metabolism

## Guanine ribonucleotide biosynthesis, IMP => GDP,GTP (module M00050, complete in this genome)
(1) IMP => Xanthosine 5'-phosphate. IMP + NAD+ + H2O <=> Xanthosine 5'-phosphate + NADH + H+ (R01130, EC 1.1.1.205). Catalysed by IMP dehydrogenase: guaB (UPTC16712_1166).
(2) Xanthosine 5'-phosphate => GMP. ATP + Xanthosine 5'-phosphate + Ammonia <=> AMP + Diphosphate + GMP (R01230, EC 6.3.5.2). Catalysed by GMP synthase (glutamine-hydrolysing): guaA (UPTC16712_0508). Alternatively: ATP + Xanthosine 5'-phosphate + L-Glutamine + H2O <=> AMP + Diphosphate + GMP + L-Glutamate (R01231, EC 6.3.5.2). Catalysed by GMP synthase (glutamine-hydrolysing): guaA.
(3) GMP <=> GDP. ATP + GMP <=> ADP + GDP (R00332, EC 2.7.4.8). Catalysed by guanylate kinase: gmk (UPTC16712_1091).
(4) GDP <=> GTP. ATP + GDP <=> ADP + GTP (R00330, EC 2.7.4.6). Catalysed by nucleoside-diphosphate kinase: ndk (UPTC16712_1327).

## Adenine ribonucleotide biosynthesis, IMP => ADP,ATP (module M00049, complete in this genome)
(1) IMP => N6-(1,2-Dicarboxyethyl)-AMP. GTP + IMP + L-Aspartate <=> GDP + Orthophosphate + N6-(1,2-Dicarboxyethyl)-AMP (R01135, EC 6.3.4.4). Catalysed by adenylosuccinate synthase: purA (UPTC16712_0365).
(2) N6-(1,2-Dicarboxyethyl)-AMP => AMP. N6-(1,2-Dicarboxyethyl)-AMP <=> Fumarate + AMP (R01083, EC 4.3.2.2). Catalysed by adenylosuccinate lyase: purB (UPTC16712_0029).
(3) AMP <=> ADP. ATP + AMP <=> 2 ADP (R00127, EC 2.7.4.3). Catalysed by adenylate kinase: adk (UPTC16712_0656).
(4) ADP <=> ATP. ATP + NDP <=> ADP + Nucleoside triphosphate (R00331, EC 2.7.4.6). Catalysed by nucleoside-diphosphate kinase: ndk.

## Deoxyribonucleotide biosynthesis, ADP/GDP/CDP/UDP => dATP/dGTP/dCTP/dUTP (module M00053, complete in this genome)
(1) ADP => dADP. dADP + Thioredoxin disulfide + H2O <=> Thioredoxin + ADP (R02017, EC 1.17.4.1). Catalysed by ribonucleoside-diphosphate reductase alpha chain: nrdA (UPTC16712_0030); ribonucleoside-diphosphate reductase beta chain: nrdB (UPTC16712_1513).
(2) dADP <=> dATP. ATP + dADP <=> ADP + dATP (R01137, EC 2.7.4.6). Catalysed by nucleoside-diphosphate kinase: ndk.
(3) New starting compound: GDP => dGDP. dGDP + Thioredoxin disulfide + H2O <=> GDP + Thioredoxin (R02019, EC 1.17.4.1). Catalysed by ribonucleoside-diphosphate reductase alpha chain: nrdA; ribonucleoside-diphosphate reductase beta chain: nrdB.
(4) dGDP <=> dGTP. ATP + dGDP <=> ADP + dGTP (R01857, EC 2.7.4.6). Catalysed by nucleoside-diphosphate kinase: ndk.
(5) New starting compound: CDP => dCDP. dCDP + Thioredoxin disulfide + H2O <=> Thioredoxin + CDP (R02024, EC 1.17.4.1). Catalysed by ribonucleoside-diphosphate reductase alpha chain: nrdA; ribonucleoside-diphosphate reductase beta chain: nrdB.
(6) dCDP => dCTP. ATP + dCDP <=> ADP + dCTP (R02326, EC 2.7.4.6). Catalysed by nucleoside-diphosphate kinase: ndk.
(7) New starting compound: UDP => dUDP. dUDP + Thioredoxin disulfide + H2O <=> Thioredoxin + UDP (R02018, EC 1.17.4.1). Catalysed by ribonucleoside-diphosphate reductase alpha chain: nrdA; ribonucleoside-diphosphate reductase beta chain: nrdB.
(8) dUDP => dUTP. ATP + dUDP <=> ADP + dUTP (R02331, EC 2.7.4.6). Catalysed by nucleoside-diphosphate kinase: ndk.

## De novo purine biosynthesis, PRPP + glutamine => IMP (module M00048, partly present)
(1) 5-Phospho-alpha-D-ribose 1-diphosphate + L-Glutamine => 5-Phosphoribosylamine. 5-Phosphoribosylamine + Diphosphate + L-Glutamate <=> L-Glutamine + 5-Phospho-alpha-D-ribose 1-diphosphate + H2O (R01072, EC 2.4.2.14). Catalysed by amidophosphoribosyltransferase: purF (UPTC16712_1400).
(2) 5-Phosphoribosylamine => 5'-Phosphoribosylglycinamide. ATP + 5-Phosphoribosylamine + Glycine <=> ADP + Orthophosphate + 5'-Phosphoribosylglycinamide (R04144, EC 6.3.4.13). Catalysed by phosphoribosylamine---glycine ligase: purD (UPTC16712_0511).
(3) 5'-Phosphoribosylglycinamide => 5'-Phosphoribosyl-N-formylglycinamide. 10-Formyltetrahydrofolate + 5'-Phosphoribosylglycinamide <=> Tetrahydrofolate + 5'-Phosphoribosyl-N-formylglycinamide (R04325, EC 2.1.2.2). Catalysed by phosphoribosylglycinamide formyltransferase 1: purN (UPTC16712_1474).
(4) 5'-Phosphoribosyl-N-formylglycinamide => 2-(Formamido)-N1-(5'-phosphoribosyl)acetamidine. ATP + 5'-Phosphoribosyl-N-formylglycinamide + L-Glutamine + H2O <=> ADP + Orthophosphate + 2-(Formamido)-N1-(5'-phosphoribosyl)acetamidine + L-Glutamate (R04463, EC 6.3.5.3). Catalysed by phosphoribosylformylglycinamidine synthase subunit PurS: purS (UPTC16712_0723); phosphoribosylformylglycinamidine synthase subunit PurQ / glutaminase: purQ (UPTC16712_0722); phosphoribosylformylglycinamidine synthase subunit PurL: purL (UPTC16712_0551).
(5) 2-(Formamido)-N1-(5'-phosphoribosyl)acetamidine => Aminoimidazole ribotide. ATP + 2-(Formamido)-N1-(5'-phosphoribosyl)acetamidine <=> ADP + Orthophosphate + Aminoimidazole ribotide (R04208, EC 6.3.3.1). Catalysed by phosphoribosylformylglycinamidine cyclo-ligase: purM (UPTC16712_0063).
(6) Aminoimidazole ribotide => 5-Carboxyamino-1-(5-phospho-D-ribosyl)imidazole. Reaction R07404. No gene is listed for this step.
(7) 5-Carboxyamino-1-(5-phospho-D-ribosyl)imidazole <=> 1-(5-Phospho-D-ribosyl)-5-amino-4-imidazolecarboxylate (R07405, EC 5.4.99.18). Catalysed by 5-(carboxyamino)imidazole ribonucleotide mutase: purE (UPTC16712_1002).
(8) 1-(5-Phospho-D-ribosyl)-5-amino-4-imidazolecarboxylate <=> 1-(5'-Phosphoribosyl)-5-amino-4-(N-succinocarboxamide)-imidazole. ATP + 1-(5-Phospho-D-ribosyl)-5-amino-4-imidazolecarboxylate + L-Aspartate <=> ADP + Orthophosphate + 1-(5'-Phosphoribosyl)-5-amino-4-(N-succinocarboxamide)-imidazole (R04591, EC 6.3.2.6). Catalysed by phosphoribosylaminoimidazole-succinocarboxamide synthase: purC (UPTC16712_0724).
(9) 1-(5'-Phosphoribosyl)-5-amino-4-(N-succinocarboxamide)-imidazole <=> 1-(5'-Phosphoribosyl)-5-amino-4-imidazolecarboxamide. 1-(5'-Phosphoribosyl)-5-amino-4-(N-succinocarboxamide)-imidazole <=> Fumarate + 1-(5'-Phosphoribosyl)-5-amino-4-imidazolecarboxamide (R04559, EC 4.3.2.2). Catalysed by adenylosuccinate lyase: purB.
(10) 1-(5'-Phosphoribosyl)-5-amino-4-imidazolecarboxamide => 1-(5'-Phosphoribosyl)-5-formamido-4-imidazolecarboxamide. 10-Formyltetrahydrofolate + 1-(5'-Phosphoribosyl)-5-amino-4-imidazolecarboxamide <=> Tetrahydrofolate + 1-(5'-Phosphoribosyl)-5-formamido-4-imidazolecarboxamide (R04560, EC 2.1.2.3). Catalysed by phosphoribosylaminoimidazolecarboxamide formyltransferase / IMP cyclohydrolase: purH (UPTC16712_0549).
(11) 1-(5'-Phosphoribosyl)-5-formamido-4-imidazolecarboxamide <=> IMP. IMP + H2O <=> 1-(5'-Phosphoribosyl)-5-formamido-4-imidazolecarboxamide (R01127, EC 3.5.4.10). Catalysed by phosphoribosylaminoimidazolecarboxamide formyltransferase / IMP cyclohydrolase: purH.

## Adenine ribonucleotide degradation, AMP => Urate (module M00958, partly present)
(1) AMP => IMP. Reaction R00181. No gene is listed for this step.
(2) IMP => Inosine. IMP + H2O <=> Inosine + Orthophosphate (R01126, EC 3.1.3.5). Catalysed by 5'/3'-nucleotidase: surE (UPTC16712_1372).
(3) From the substrate of step 1: AMP => Adenosine. AMP + H2O <=> Adenosine + Orthophosphate (R00183, EC 3.1.3.5). Catalysed by 5'/3'-nucleotidase: surE.
(4) Adenosine => Inosine. Adenosine + H2O <=> Inosine + Ammonia (R01560, EC 3.5.4.4). Catalysed by purine-nucleoside/S-methyl-5'-thioadenosine phosphorylase / adenosine deaminase: UPTC16712_1104.
(5) Inosine <=> Hypoxanthine. Inosine + Orthophosphate <=> Hypoxanthine + alpha-D-Ribose 1-phosphate (R01863, EC 2.4.2.1). Catalysed by purine-nucleoside/S-methyl-5'-thioadenosine phosphorylase / adenosine deaminase: UPTC16712_1104.
(6) Hypoxanthine => Xanthine. Reaction R01768 or R01769. No gene is listed for this step.
(7) Xanthine => Urate. Reaction R02103 or R02107. No gene is listed for this step.

## Guanine ribonucleotide degradation, GMP => Urate (module M00959, partly present)
(1) GMP => Guanosine. GMP + H2O <=> Guanosine + Orthophosphate (R01227, EC 3.1.3.5). Catalysed by 5'/3'-nucleotidase: surE.
(2) Guanosine <=> Guanine. Guanosine + Orthophosphate <=> Guanine + alpha-D-Ribose 1-phosphate (R02147, EC 2.4.2.1). Catalysed by purine-nucleoside/S-methyl-5'-thioadenosine phosphorylase / adenosine deaminase: UPTC16712_1104.
(3) Guanine => Xanthine. Reaction R01676. No gene is listed for this step.
(4) Xanthine => Urate. Reaction R02103 or R02107. No gene is listed for this step.

## Further reactions
* D-Ribose 5-phosphate => 5-Phospho-alpha-D-ribose 1-diphosphate. ATP + D-Ribose 5-phosphate <=> AMP + 5-Phospho-alpha-D-ribose 1-diphosphate (R01049, EC 2.7.6.1). Catalysed by ribose-phosphate pyrophosphokinase: prs (UPTC16712_1271).
* 1-(5'-Phosphoribosyl)-5-amino-4-imidazolecarboxamide <=> 5-Amino-4-imidazolecarboxyamide. 1-(5'-Phosphoribosyl)-5-amino-4-imidazolecarboxamide + Diphosphate <=> 5-Amino-4-imidazolecarboxyamide + 5-Phospho-alpha-D-ribose 1-diphosphate (R04378, EC 2.4.2.7). Catalysed by adenine phosphoribosyltransferase: apt (UPTC16712_0693).
* dAMP <=> dADP. ATP + dAMP <=> ADP + dADP (R01547, EC 2.7.4.3). Catalysed by adenylate kinase: adk.
* dAMP <=> Deoxyadenosine. dAMP + H2O <=> Deoxyadenosine + Orthophosphate (R02088, EC 3.1.3.5). Catalysed by 5'/3'-nucleotidase: surE.
* AMP <=> Adenine. AMP + Diphosphate <=> Adenine + 5-Phospho-alpha-D-ribose 1-diphosphate (R00190, EC 2.4.2.7). Catalysed by adenine phosphoribosyltransferase: apt.
* Adenosine <=> Adenine. Adenosine + Orthophosphate <=> Adenine + alpha-D-Ribose 1-phosphate (R01561, EC 2.4.2.1). Catalysed by purine-nucleoside/S-methyl-5'-thioadenosine phosphorylase / adenosine deaminase: UPTC16712_1104.
* Xanthine => Xanthosine 5'-phosphate. Xanthosine 5'-phosphate + Diphosphate <=> Xanthine + 5-Phospho-alpha-D-ribose 1-diphosphate (R02142, EC 2.4.2.22). Catalysed by xanthine phosphoribosyltransferase: UPTC16712_0431.
* Xanthosine 5'-phosphate => Xanthosine. Xanthosine 5'-phosphate + H2O <=> Xanthosine + Orthophosphate (R02719, EC 3.1.3.5). Catalysed by 5'/3'-nucleotidase: surE.
* Urea => HCO3- + Ammonia. Urea + 2 H2O <=> HCO3- + 2 Ammonia (R13420, EC 3.5.1.5). Catalysed by urease subunit alpha: ureB (UPTC16712_0006); urease subunit gamma/beta: ureA (UPTC16712_0005).
* ADP => P1,P4-Bis(5'-adenosyl)tetraphosphate. ADP + ATP <=> Orthophosphate + P1,P4-Bis(5'-adenosyl)tetraphosphate (R00126, EC 2.7.7.53). Catalysed by ATP adenylyltransferase: UPTC16712_0925.
* ATP => dATP. ATP + Formate <=> dATP + CO2 + H2O (R11634, EC 1.1.98.6). Catalysed by ribonucleoside-triphosphate reductase (formate): nrdD (UPTC16712_0059).
* Guanine => GMP. GMP + Diphosphate <=> Guanine + 5-Phospho-alpha-D-ribose 1-diphosphate (R01229, EC 2.4.2.22). Catalysed by xanthine phosphoribosyltransferase: UPTC16712_0431.
* dGTP => dGMP. dGTP + H2O <=> dGMP + Diphosphate (R01855, EC 3.6.1.-). Catalysed by XTP/dITP diphosphohydrolase: UPTC16712_1279.
* dGMP <=> Deoxyguanosine. dGMP + H2O <=> Deoxyguanosine + Orthophosphate (R01968, EC 3.1.3.5). Catalysed by 5'/3'-nucleotidase: surE.
* dGMP <=> dGDP. ATP + dGMP <=> ADP + dGDP (R02090, EC 2.7.4.8). Catalysed by guanylate kinase: gmk.
* N6-Succino-2-amino-2'-deoxyadenylate => dZMP. N6-Succino-2-amino-2'-deoxyadenylate <=> dZMP + Fumarate (R12851, EC 4.3.2.2). Catalysed by adenylosuccinate lyase: purB.
* dZMP => dZDP. dZMP + ATP <=> dZDP + ADP (R12852, EC 2.7.4.8). Catalysed by guanylate kinase: gmk.
* dZDP => dZTP. dZDP + ATP <=> dZTP + ADP (R12853, EC 2.7.4.6). Catalysed by nucleoside-diphosphate kinase: ndk.
* GTP => Guanosine 3'-diphosphate 5'-triphosphate. ATP + GTP <=> AMP + Guanosine 3'-diphosphate 5'-triphosphate (R00429, EC 2.7.6.5). Catalysed by GTP diphosphokinase / guanosine-3',5'-bis(diphosphate) 3'-diphosphatase: spoT (UPTC16712_0625).
* Guanosine 3'-diphosphate 5'-triphosphate <=> Guanosine 3',5'-bis(diphosphate). Guanosine 3'-diphosphate 5'-triphosphate + H2O <=> Guanosine 3',5'-bis(diphosphate) + Orthophosphate (R03409, EC 3.6.1.11, 3.6.1.40). Catalysed by exopolyphosphatase / guanosine-5'-triphosphate,3'-diphosphate pyrophosphatase: UPTC16712_0930, gppA (UPTC16712_0180).
* Guanosine 3',5'-bis(diphosphate) <=> GDP. Guanosine 3',5'-bis(diphosphate) + H2O <=> GDP + Diphosphate (R00336, EC 3.1.7.2). Catalysed by GTP diphosphokinase / guanosine-3',5'-bis(diphosphate) 3'-diphosphatase: spoT.
* GTP => dGTP. GTP + Formate <=> dGTP + CO2 + H2O (R11633, EC 1.1.98.6). Catalysed by ribonucleoside-triphosphate reductase (formate): nrdD.
* IDP <=> ITP. ATP + IDP <=> ADP + ITP (R00722, EC 2.7.4.6). Catalysed by nucleoside-diphosphate kinase: ndk.
* ITP => IMP. ITP + H2O <=> IMP + Diphosphate (R00720, EC 3.6.1.66). Catalysed by XTP/dITP diphosphohydrolase: UPTC16712_1279.
* alpha-D-Ribose 1-phosphate <=> D-Ribose 5-phosphate (R01057, EC 5.4.2.2). Catalysed by phosphomannomutase / phosphoglucomutase: UPTC16712_0268.
* XTP => Xanthosine 5'-phosphate. XTP + H2O <=> Xanthosine 5'-phosphate + Diphosphate (R02720, EC 3.6.1.66). Catalysed by XTP/dITP diphosphohydrolase: UPTC16712_1279.
* dIDP <=> dITP. ATP + dIDP <=> ADP + dITP (R03530, EC 2.7.4.6). Catalysed by nucleoside-diphosphate kinase: ndk.
* dITP => 2'-Deoxyinosine 5'-phosphate. dITP + H2O <=> 2'-Deoxyinosine 5'-phosphate + Diphosphate (R03531, EC 3.6.1.66). Catalysed by XTP/dITP diphosphohydrolase: UPTC16712_1279.
* 3'-AMP => Adenosine. 3'-AMP + H2O <=> Adenosine + Orthophosphate (R01562, EC 3.1.3.6). Catalysed by 5'/3'-nucleotidase: surE.
* Guanosine 3'-phosphate => Guanosine. Guanosine 3'-phosphate + H2O <=> Guanosine + Orthophosphate (R02148, EC 3.1.3.6). Catalysed by 5'/3'-nucleotidase: surE.
* Sulfate => Adenylyl sulfate. ATP + Sulfate <=> Diphosphate + Adenylyl sulfate (R00529, EC 2.7.7.4). Catalysed by sulfate adenylyltransferase subunit 1: cysN (UPTC16712_0318); sulfate adenylyltransferase subunit 2: cysD (UPTC16712_0317); sulfate adenylyltransferase: sat (UPTC16712_0254).
* Adenylyl sulfate => 3'-Phosphoadenylyl sulfate. ATP + Adenylyl sulfate <=> ADP + 3'-Phosphoadenylyl sulfate (R00509, EC 2.7.1.25). Catalysed by adenylylsulfate kinase: UPTC16712_0320.
* Adenylyl sulfate => P1,P4-Bis(5'-adenosyl)tetraphosphate. Adenylyl sulfate + ATP <=> Sulfate + P1,P4-Bis(5'-adenosyl)tetraphosphate (R01618, EC 2.7.7.53). Catalysed by ATP adenylyltransferase: UPTC16712_0925.

## Compounds on the reference map, across all species
ATP; ADP; CO2; Ammonia; AMP; GDP; Glycine; DNA; GTP; RNA; Glyoxylate; 3'-Phosphoadenylyl sulfate; Adenosine 3',5'-bisphosphate; Sulfate; L-Glutamine; ITP; Urea; IDP; D-Ribose 5-phosphate; 5-Phospho-alpha-D-ribose 1-diphosphate; IMP; dATP; GMP; Adenine; Carbamoyl phosphate; dADP; Oxalate; Adenosine; Adenylyl sulfate; Guanine; Hypoxanthine; dGTP; HCO3-; Inosine; ADP-ribose; Deoxyguanosine; dAMP; dGDP; dGMP; Urate; Xanthine; Guanosine; Allantoate; Deoxyadenosine; 3',5'-Cyclic AMP; (S)-Ureidoglycolate; alpha-D-Ribose 1-phosphate; Xanthosine 5'-phosphate; XTP; Oxalureate; 3',5'-Cyclic GMP; Guanosine 3',5'-bis(diphosphate); P1,P4-Bis(5'-adenosyl)tetraphosphate; P1,P4-Bis(5'-guanosyl) tetraphosphate; dIDP; dITP; 3'-AMP; Oxamate; Xanthosine; (S)-Ureidoglycine; (R)(-)-Allantoin; (S)-Allantoin; 2',3'-Cyclic AMP; N-Formiminoglycine; 5-Phosphoribosylamine; Aminoimidazole ribotide; Adenosine tetraphosphate; Inosine 5'-tetraphosphate; N6-(1,2-Dicarboxyethyl)-AMP; 5'-Phosphoribosylglycinamide; 5-Amino-4-imidazolecarboxyamide; 5'-Phosphoribosyl-N-formylglycinamide; P1,P4-Bis(5'-xanthosyl) tetraphosphate; Guanosine 3'-diphosphate 5'-triphosphate; 2-(Formamido)-N1-(5'-phosphoribosyl)acetamidine; 1-(5'-Phosphoribosyl)-5-amino-4-imidazolecarboxamide; 1-(5'-Phosphoribosyl)-5-formamido-4-imidazolecarboxamide; 1-(5-Phospho-D-ribosyl)-5-amino-4-imidazolecarboxylate; 1-(5'-Phosphoribosyl)-5-amino-4-(N-succinocarboxamide)-imidazole; 5-Aminoimidazole; Deoxyinosine; Urate-3-ribonucleoside; 5-Ureido-4-imidazole carboxylate; 5-Amino-4-imidazole carboxylate; Acetyl adenylate; Guanosine 3'-phosphate; 2',3'-Cyclic GMP; Imidazolone; 2'-Deoxyinosine 5'-phosphate; P1,P3-Bis(5'-adenosyl) triphosphate; 5'-Benzoylphosphoadenosine; 5'-Butyrylphosphoinosine; 5-Hydroxyisourate; 5-Hydroxy-2-oxo-4-ureido-2,5-dihydro-1H-imidazole-5-carboxylate; 5-Carboxyamino-1-(5-phospho-D-ribosyl)imidazole; N6-Succino-2-amino-2'-deoxyadenylate; dZMP; dZDP; dZTP; 8-Hydroxyadenine; 2,8-Dihydroxyadenine

## Modules complete in this genome
* Adenine ribonucleotide biosynthesis, IMP => ADP,ATP (M00049)
* Guanine ribonucleotide biosynthesis, IMP => GDP,GTP (M00050)
* Deoxyribonucleotide biosynthesis, ADP/GDP/CDP/UDP => dATP/dGTP/dCTP/dUTP (M00053)
* PRPP biosynthesis, ribose-5P => PRPP (M00005)

## Related pathways
* Pentose phosphate pathway; Arginine biosynthesis; Alanine, aspartate and glutamate metabolism; Glycine, serine and threonine metabolism; Histidine metabolism; Glyoxylate and dicarboxylate metabolism; Thiamine metabolism; Riboflavin metabolism; Folate biosynthesis
